GCA_900200035.1 (dienerlab/2026_strain_course): 1,3-dimethylbenzene degradation to 3-methylbenzoate
Organism: an organism or community that the file does not name
15 reactions and 21 genes.

reaction | equation | compartment | EC | gene rule | PMID
4-hydroxybenzaldehyde:NAD+ oxidoreductase | H2O + NAD + p-Hydroxybenzaldehyde ⇌ 2 H+ + NADH + 4-Hydroxybenzoate | cytosol | 1.2.1.28 | FZTC01000014_1_76 or FZTC01000015_1_42 or FZTC01000015_1_516 or FZTC01000017_1_115 or FZTC01000019_1_121 or FZTC01000019_1_164 or FZTC01000019_1_171 or FZTC01000019_1_53 | -
Aromatic alcohol:NAD+ oxidoreductase | NAD + Phenylcarbinol ⇌ H+ + NADH + Benzaldehyde | cytosol | 1.1.1.90 | FZTC01000009_1_76 | -
Benzaldehyde:NAD+ oxidoreductase | H2O + NAD + Benzaldehyde ⇌ 2 H+ + NADH + Benzoate | cytosol | 1.2.1.29 | FZTC01000014_1_76 or FZTC01000015_1_42 or FZTC01000015_1_516 or FZTC01000017_1_115 or FZTC01000019_1_121 or FZTC01000019_1_171 or FZTC01000019_1_464 or FZTC01000019_1_53 | -
cyclohexanol:NAD+ oxidoreductase | H+ + NADH + Cyclohexanone ⇌ NAD + Hexalin | cytosol | 1.1.1.90 | FZTC01000009_1_76 | -
Phenylethylalcohol:NAD+ oxidoreductase | NAD + 2-phenylethanol ⇌ H+ + NADH + alpha-Tolualdehyde | cytosol | 1.1.1.1 | FZTC01000006_1_37 or FZTC01000009_1_76 or FZTC01000010_1_87 or FZTC01000012_1_157 or FZTC01000014_1_18 or FZTC01000018_1_14 or FZTC01000018_1_22 or FZTC01000019_1_132 or FZTC01000019_1_240 or FZTC01000019_1_787 or FZTC01000022_1_315 or FZTC01000023_1_36 | -
4-Hydroxyphenylethanol:NAD+ oxidoreductase | NAD + Tyrosol ⇌ H+ + NADH + 4-Hydroxyphenylacetaldehyde | cytosol | 1.1.1.1 | FZTC01000006_1_37 or FZTC01000009_1_76 or FZTC01000010_1_87 or FZTC01000012_1_157 or FZTC01000014_1_18 or FZTC01000018_1_14 or FZTC01000018_1_22 or FZTC01000019_1_132 or FZTC01000019_1_240 or FZTC01000019_1_787 or FZTC01000022_1_315 or FZTC01000023_1_36 | -
p-Cumic alcohol:NAD+ oxidoreductase | NAD + p-Cumic alcohol ⇌ H+ + NADH + Cuminaldehyde | cytosol | 1.1.1.90 | FZTC01000009_1_76 | -
4-Methylbenzyl alcohol:NAD+ oxidoreductase | NAD + 4-Tolylcarbinol ⇌ H+ + NADH + p-Tolualdehyde | cytosol | 1.1.1.90 | FZTC01000009_1_76 | -
p-Methylbenzaldehyde:NADP+ oxidoreductase | H2O + NADP + p-Tolualdehyde ⇌ 2 H+ + NADPH + Toluate | cytosol | 1.2.1.28 | FZTC01000019_1_164 | -
Benzyl alcohol dehydrogenase | NAD + 3-methylbenzylalcohol ⇌ H+ + NADH + m-Tolualdehyde | cytosol | 1.1.1.90 | FZTC01000009_1_76 | -
rxn03935 | H2O + NADP + m-Tolualdehyde ⇌ 2 H+ + NADPH + m-toluate | cytosol | 1.2.1.28 | FZTC01000019_1_164 | -
Benzaldehyde dehydrogenase | H2O + NAD + m-Tolualdehyde ⇌ 2 H+ + NADH + m-toluate | cytosol | 1.2.1.28 | FZTC01000019_1_164 | -
rxn03650 | NAD + 2-Methylbenzyl alcohol ⇌ H+ + NADH + o-Tolualdehyde | cytosol | 1.1.1.90 | FZTC01000009_1_76 | -
rxn03934 | H2O + NADP + o-Tolualdehyde ⇌ 2 H+ + NADPH + o-Toluate | cytosol | 1.2.1.28 | FZTC01000019_1_164 | -
3-hydroxybenzaldehyde:NAD+ oxidoreductase | H2O + NAD + 3-Hydroxybenzaldehyde ⇌ 2 H+ + NADH + 3-Hydroxybenzoate | cytosol | 1.2.1.28 | FZTC01000014_1_76 or FZTC01000015_1_42 or FZTC01000015_1_516 or FZTC01000017_1_115 or FZTC01000019_1_121 or FZTC01000019_1_164 or FZTC01000019_1_171 or FZTC01000019_1_53 | -

Genes: FZTC01000014_1_76, FZTC01000015_1_42, FZTC01000015_1_516, FZTC01000017_1_115, FZTC01000019_1_121, FZTC01000019_1_164, FZTC01000019_1_171, FZTC01000019_1_53, FZTC01000019_1_464, FZTC01000009_1_76, FZTC01000006_1_37, FZTC01000010_1_87, FZTC01000012_1_157, FZTC01000014_1_18, FZTC01000018_1_14, FZTC01000018_1_22, FZTC01000019_1_132, FZTC01000019_1_240, FZTC01000019_1_787, FZTC01000022_1_315, FZTC01000023_1_36